Streptomyces_YR139_pacbio.gbk_genome_proteins_newids (pranjan77/syncom_tests): Threonine and Lysine Metabolism
Organism: an organism or community that the file does not name
6 reactions and 7 genes.
The model file names no subsystems; reactions are grouped by the subsystem or pathway that their identifiers have in BiGG, VMH, KEGG or MetaCyc, so a group may be only a fragment of its pathway.

reaction | equation | compartment | EC | gene rule | PMID
Aspartate kinase | L-Aspartate + ATP <-> 4-Phospho-L-aspartate + ADP | cytosol | 2.7.2.4 | Streptomyces_YR139_pacbio_PROKKA_05100 | -
Aspartate-semialdehyde dehydrogenase | L-Aspartate 4-semialdehyde + Nicotinamide adenine dinucleotide phosphate + Phosphate <-> 4-Phospho-L-aspartate + H+ + Nicotinamide adenine dinucleotide phosphate - reduced | cytosol | 1.2.1.11 | Streptomyces_YR139_pacbio_PROKKA_05099 or Streptomyces_YR139_pacbio_PROKKA_06847 | -
L-allo-threonine dehydrogenase | L-Allo-threonine + Nicotinamide adenine dinucleotide phosphate <-> L-2-Amino-3-oxobutanoate + H+ + Nicotinamide adenine dinucleotide phosphate - reduced | cytosol | 1.1.1.381 | Streptomyces_YR139_pacbio_PROKKA_04785 | -
Homoserine dehydrogenase (NADPH) | L-Homoserine + Nicotinamide adenine dinucleotide phosphate <-> L-Aspartate 4-semialdehyde + H+ + Nicotinamide adenine dinucleotide phosphate - reduced | cytosol | 1.1.1.3 | Streptomyces_YR139_pacbio_PROKKA_03225 | -
Lysine 2,3-aminomutase | L-Lysine <-> (3S)-3,6-Diaminohexanoate | cytosol | 5.4.3.2 | Streptomyces_YR139_pacbio_PROKKA_03468 | -
L-allo-Threonine Aldolase | L-Allo-threonine -> Acetaldehyde + Glycine | cytosol | - | Streptomyces_YR139_pacbio_PROKKA_04356 | -